Purine synthesis in Lactococcus lactis subsp cremoris A76
Subsystem of AGORA2 Lactococcus lactis subsp cremoris A76, a genome-scale metabolic model of Lactococcus lactis subsp cremoris A76, version 2.01. It holds 11 reactions and 12 genes.
Reactions are grouped by the subsystem they have in other AGORA2 strains.

1. adenylsuccinate lyase, EC 4.3.2.2
   N6-(1,2-Dicarboxyethyl)-AMP <-> AMP + Fumarate  (cytoplasm)
   Genes: LLH_RS04115
   Rhea 16856; KEGG R01083; MetaNetX MNXR95493

2. adenylosuccinate lyase, EC 4.3.2.2
   (S)-2-[5-Amino-1-(5-phospho-D-ribosyl)imidazole-4-carboxamido]succinate <-> 5-Amino-1-(5-Phospho-D-ribosyl)imidazole-4-carboxamide + Fumarate  (cytoplasm)
   Genes: LLH_RS04115
   MetaNetX MNXR95494

3. Phosphoribosylaminoimidazolecarboxamide Formyltransferase, EC 2.1.2.3
   10-Formyltetrahydrofolate + 5-Amino-1-(5-Phospho-D-ribosyl)imidazole-4-carboxamide <-> 5-Formamido-1-(5-phospho-D-ribosyl)imidazole-4-carboxamide + 5,6,7,8-Tetrahydrofolate  (cytoplasm)
   Genes: LLH_RS04830 and LLH_RS04830
   Rhea 22195; KEGG R04560; MetaNetX MNXR95639

4. IMP Cyclohydrolase, EC 2.1.2.3, 3.5.4.10
   H2O + IMP <-> 5-Formamido-1-(5-phospho-D-ribosyl)imidazole-4-carboxamide  (cytoplasm)
   Genes: LLH_RS04830 and LLH_RS04830
   Rhea 18448; KEGG R01127; MetaNetX MNXR100783

5. Glutamine Phosphoribosyldiphosphate Amidotransferase, EC 2.4.2.14
   L-glutamine + H2O + 5-Phospho-alpha-D-ribose 1-diphosphate -> L-glutamate + Diphosphate + 5-Phospho-beta-D-ribosylamine  (cytoplasm)
   Genes: LLH_RS04765
   Rhea 14908; KEGG R01072; MetaNetX MNXR100287

6. phosphoribosylglycinamide synthetase, EC 6.3.4.13
   ATP + Glycine + 5-Phospho-beta-D-ribosylamine -> ADP + N1-(5-Phospho-D-ribosyl)glycinamide + H+ + phosphate  (cytoplasm)
   Genes: LLH_RS04850
   MetaNetX MNXR69784

7. phosphoribosylglycinamide formyltransferase, irreversible, EC 2.1.2.2
   10-Formyltetrahydrofolate + N1-(5-Phospho-D-ribosyl)glycinamide -> N2-Formyl-N1-(5-phospho-D-ribosyl)glycinamide + H+ + 5,6,7,8-Tetrahydrofolate  (cytoplasm)
   Genes: LLH_RS04800
   MetaNetX MNXR2551

8. Phosphoribosylformylglycinamidine Synthase, EC 6.3.5.3
   ATP + N2-Formyl-N1-(5-phospho-D-ribosyl)glycinamide + L-glutamine + H2O -> ADP + 2-(Formamido)-N1-(5-phospho-D-ribosyl)acetamidine + L-glutamate + H+ + phosphate  (cytoplasm)
   Genes: LLH_RS04760 and LLH_RS04755 and LLH_RS04750
   MetaNetX MNXR103165

9. phosphoribosylaminoimidazole synthase, EC 6.3.3.1
   ATP + 2-(Formamido)-N1-(5-phospho-D-ribosyl)acetamidine -> ADP + 5-amino-1-(5-phospho-D-ribosyl)imidazole + 2 H+ + phosphate  (cytoplasm)
   Genes: LLH_RS04795
   MetaNetX MNXR103157

10. Phosphoribosylaminoimidazole carboxylase, EC 4.1.1.21
   5-amino-1-(5-phospho-D-ribosyl)imidazole + ATP + Bicarbonate -> 5-amino-1-(5-phospho-D-ribosyl)imidazole-4-carboxylate + ADP + H+ + phosphate  (cytoplasm)
   Genes: LLH_RS04865 and LLH_RS04860
   MetaNetX MNXR79878

11. phosphoribosylaminoimidazolesuccinocarboxamide synthase, EC 6.3.2.6
   5-amino-1-(5-phospho-D-ribosyl)imidazole-4-carboxylate + L-aspartate + ATP -> (S)-2-[5-Amino-1-(5-phospho-D-ribosyl)imidazole-4-carboxamido]succinate + ADP + H+ + phosphate  (cytoplasm)
   Genes: LLH_RS04745
   MetaNetX MNXR103158

Genes: LLH_RS04115, LLH_RS04830, LLH_RS04865, LLH_RS04860, LLH_RS04800, LLH_RS04765, LLH_RS04850, LLH_RS04795, LLH_RS04745, LLH_RS04760, LLH_RS04755, LLH_RS04750